Fatty acid activation in an organism or community that the file does not name
Subsystem of SRR9274939.asm1 (Gibbons-Lab/2021_microbiome_course_data), a genome-scale metabolic model of an organism or community that the file does not name. It holds 7 reactions and 6 genes.
The model file names no subsystems; reactions are grouped by the subsystem or pathway that their identifiers have in BiGG, VMH, KEGG or MetaCyc, so a group may be only a fragment of its pathway.

1. Fatty acid  CoA ligase  hexadecanoate, EC 6.2.1.3
   ATP + CoA + Hexadecanoate (n-C16:0) -> AMP + Palmitoyl-CoA (n-C16:0CoA) + Diphosphate  (cytosol)
   Genes: k141_16_7 or k141_26_21 or k141_30_15 or k141_38_82 or k141_5_17

2. Fatty acid  CoA ligase  hexadecenoate
   ATP + CoA + Hexadecenoate (n-C16:1) -> AMP + Hexadecenoyl-CoA (n-C16:1CoA) + Diphosphate  (cytosol)
   Genes: k141_16_7 or k141_26_21 or k141_30_15 or k141_38_82 or k141_5_17

3. Fatty acid  CoA ligase  octadecanoate, EC 6.2.1.3
   ATP + CoA + Octadecanoate (n-C18:0) -> AMP + Diphosphate + Stearoyl-CoA (n-C18:0CoA)  (cytosol)
   Genes: k141_16_7 or k141_26_21 or k141_30_15 or k141_38_82 or k141_5_17

4. Fatty acid  CoA ligase  octadecenoate
   ATP + CoA + Octadecenoate (n-C18:1) -> AMP + Octadecenoyl-CoA (n-C18:1CoA) + Diphosphate  (cytosol)
   Genes: k141_16_7 or k141_26_21 or k141_27_165 or k141_30_15 or k141_38_82 or k141_5_17

5. Fatty-acid--CoA ligase
   ATP + CoA + Vaccenic acid -> AMP + Diphosphate + Vaccenyl coenzyme A  (cytosol)
   Genes: k141_26_21 or k141_30_15

6. Linoleic acid:CoA ligase (AMP-forming), EC 6.2.1.3
   ATP + CoA + Linoleic acid (all cis C18:2) n-6 -> AMP + Linoleic coenzyme A + Diphosphate  (cytosol)
   Genes: k141_16_7 or k141_26_21 or k141_30_15 or k141_38_82 or k141_5_17

7. Fatty-acid--CoA ligase (octanoate), EC 6.2.1.3
   ATP + CoA + Octanoate (n-C8:0) -> AMP + Octanoyl-CoA (n-C8:0CoA) + Diphosphate  (cytosol)
   Genes: k141_16_7 or k141_26_21 or k141_30_15 or k141_38_82 or k141_5_17

Genes: k141_16_7, k141_26_21, k141_30_15, k141_38_82, k141_5_17, k141_27_165